One subsystem of SRR9206458.asm1 (Gibbons-Lab/2021_microbiome_course_data), a genome-scale metabolic model of an organism or community that the file does not name: 26 reactions and 21 genes.
The model file names no subsystems; reactions are grouped by the subsystem or pathway that their identifiers have in BiGG, VMH, KEGG or MetaCyc, so a group may be only a fragment of its pathway.

reaction | equation | compartment | EC | gene rule | PMID
4-aminobutyrate transaminase | 4-Aminobutanoate + 2-Oxoglutarate -> L-Glutamate + Succinic semialdehyde | cytosol | 2.6.1.19 | k141_23_146 | -
Acetylornithine transaminase | N2-Acetyl-L-ornithine + 2-Oxoglutarate <-> N-Acetyl-L-glutamate 5-semialdehyde + L-Glutamate | cytosol | 2.6.1.11 | k141_23_146 or k141_51_142 | -
N-acetyl-g-glutamyl-phosphate reductase | N-Acetyl-L-glutamate 5-semialdehyde + NADP+ + Phosphate <-> N-Acetyl-L-glutamyl 5-phosphate + H+ + NADPH | cytosol | 1.2.1.38 | k141_23_118 | -
Glutamate 5-kinase | ATP + L-Glutamate -> ADP + L-Glutamate 5-phosphate | cytosol | 2.7.2.11 | k141_14_63 or k141_14_64 | -
Glutamate-5-semialdehyde dehydrogenase | L-Glutamate 5-phosphate + H+ + NADPH -> L-Glutamate 5-semialdehyde + NADP+ + Phosphate | cytosol | 1.2.1.41 | k141_14_63 | -
L-glutamate 5-semialdehyde dehydratase (spontaneous) | L-Glutamate 5-semialdehyde -> 1-Pyrroline-5-carboxylate + H2O + H+ | cytosol | - | none (spontaneous) | -
Pyrroline-5-carboxylate reductase | 1-Pyrroline-5-carboxylate + 2 H+ + NADPH -> NADP+ + L-Proline | cytosol | 1.5.1.2 | k141_46_166 | -
Ornithine cyclodeaminase | Ornithine <-> Ammonium + L-Proline | cytosol | 4.3.1.12 | k141_23_126 | -
Pyrroline-5-carboxylate reductase(nadh) | 1-Pyrroline-5-carboxylate + 2 H+ + NADH -> NAD+ + L-Proline | cytosol | 1.5.1.2, 1.5.99.8 | k141_46_166 | -
Ornithine transaminase | 2-Oxoglutarate + Ornithine <-> L-Glutamate 5-semialdehyde + L-Glutamate | cytosol | 2.6.1.13 | k141_23_146 or k141_51_142 | -
Glutamate 5 semialdehyde dehydrogenase | L-Glutamate 5-phosphate + H+ + NADH -> L-Glutamate 5-semialdehyde + NAD+ + Phosphate | cytosol | 1.2.1.41 | k141_14_63 | -
Acetylglutamate kinase | N-Acetyl-L-glutamate + ATP -> N-Acetyl-L-glutamyl 5-phosphate + ADP | cytosol | 2.7.2.8 | k141_23_148 | -
Acetylornithine deacetylase | N2-Acetyl-L-ornithine + H2O -> Acetate + Ornithine | cytosol | 3.5.1.14, 3.5.1.16 | k141_51_658 | -
Ornithine carbamoyltransferase | Carbamoyl phosphate + Ornithine <-> L-Citrulline + H+ + Phosphate | cytosol | 2.1.3.3 | k141_23_147 or k141_25_3 | -
Argininosuccinate synthase | L-Aspartate + ATP + L-Citrulline -> AMP + N(omega)-(L-Arginino)succinate + H+ + Diphosphate | cytosol | 6.3.4.5 | k141_23_117 or k141_23_150 | -
Argininosuccinate lyase | N(omega)-(L-Arginino)succinate <-> L-Arginine + Fumarate | cytosol | 4.3.2.1 | k141_23_150 | -
Arginine decarboxylase | L-Arginine + H+ -> Agmatine + CO2 | cytosol | 4.1.1.19 | k141_46_70 | -
Agmatinase | Agmatine + H2O -> Putrescine + Urea | cytosol | 3.5.3.11 | k141_25_148 | -
Putrescine Transaminase | 2-Oxoglutarate + Putrescine -> 4-Aminobutanal + L-Glutamate | cytosol | 2.6.1.29, 2.6.1.82 | k141_51_142 | -
Arginine racemase | L-Arginine <-> D-Arginine | cytosol | - | k141_56_40 | -
Ornithine Decarboxylase | H+ + Ornithine -> CO2 + Putrescine | cytosol | 4.1.1.17 | k141_46_70 | -
Aminopeptidase (pro-gly) | H2O + L-Prolinylglycine -> Glycine + L-Proline | cytosol | - | k141_62_59 | -
Carbamoyl-phosphate synthase (glutamine-hydrolysing) | 2 ATP + L-Glutamine + H2O + Bicarbonate -> 2 ADP + Carbamoyl phosphate + L-Glutamate + 2 H+ + Phosphate | cytosol | 6.3.5.5 | k141_25_10 or k141_25_11 or k141_25_3 or (k141_25_10 and k141_25_11) | -
L hydroxyproline reductase  NADP | L 1 Pyrroline 3 hydroxy 5 carboxylate + 2 H+ + NADPH <-> Trans 4 Hydroxy L proline + NADP+ | cytosol | 1.5.1.12, 1.5.1.2 | - | -
L-1-pyrroline-3-hydroxy-5-carboxylate dehydrogenase | L 1 Pyrroline 3 hydroxy 5 carboxylate + 2 H2O + NAD+ -> L erythro 4 Hydroxyglutamate + H+ + NADH | cytosol | 1.2.1.88, 1.5.1.12 | - | -
L erythro 4 Hydroxyglutamate2 oxoglutarate aminotransferase | 2-Oxoglutarate + L erythro 4 Hydroxyglutamate -> 4 Hydroxy 2 oxoglutarate + L-Glutamate | cytosol | 2.6.1.23 | k141_25_124 or k141_35_24 | -

Genes: k141_23_146, k141_23_148, k141_51_658, k141_51_142, k141_25_148, k141_23_118, k141_62_59, k141_46_70, k141_56_40, k141_23_150, k141_23_117, k141_25_10, k141_25_11, k141_25_3, k141_25_124, k141_35_24, k141_14_63, k141_14_64, k141_23_147, k141_23_126, k141_46_166

Subsystem: Arginine and proline metabolism